ModelinRefCondition_pqh2_p (SystemsBioinformatics/cbmpy): Exchange and demand reactions
Organism: an organism or community that the file does not name
61 reactions.

Boundary reactions, cytosol, both ways: DNA; Cyanophycin (multi-Larginyl-poli [L--aspartic acid]) polimer (n); Growing PHB granule; N1-(alpha-D-ribosyl)-5,6-dimethylbenzimidazole.
Boundary reactions, extracellular space, both ways: Phosphate; Fe3+; potassium; Sulfate; H2O; Cu2+; Fe2+; magnesium; Bicarbonate; O2; Sodium; Mn2+; Molybdate; Nitrate; nickel; Calcium; Co2+; H+; Zinc.
Boundary reactions, extracellular space, leaves the system: L-Alanine; L-Glutamate; L-Lysine; Glycine; Ammonium; L-Malate; Succinate; Spermidine; L-Histidine; Cyanate; H2; Pyruvate; L-Leucine; Acetate; Citrate; L-Serine; L-Glutamine; butane-2,3-diol; Putrescine; L-Arginine; D-Glucose; Fumarate; L-Proline; Ethanol; Urea; D-Fructose; CO2; Carbon monoxide; Sucrose; 2-Oxoglutarate; 2-(beta-D-Glucosyl)-sn-glycerol.
Boundary reactions, cytosol, leaves the system: Glycogen; 5-Methylthio-5-deoxy-D-ribulose 1-phosphate; PHB granule; DNA 5-methylcytosine; Cyanophycin (multi-Larginyl-poli [L--aspartic acid]) polimer (n+2).
Boundary reactions, extracellular space, enters the system: Photon.
Boundary reactions, periplasm, leaves the system: Plastoquinol.